One subsystem of Homo sapiens (SystemsBioinformatics/ecmtool), a genome-scale metabolic model of Homo sapiens: 19 reactions and 51 genes.

reaction | equation | compartment | EC | gene rule | PMID
Adenylate kinase | AMP C10H12N5O7P + ATP C10H12N5O13P3 <-> 2 ADP C10H12N5O10P2 | cytosol | 2.7.4.3 | AK1 | -
Adenylate cyclase | ATP C10H12N5O13P3 -> CAMP C10H11N5O6P + Diphosphate | cytosol | 4.6.1.1 | ADCY8 or ADCY3 or ADCY7 or ADCY5 or ADCY6 or ADCY6 or ADCY4 or ADCY2 or ADCY1 or ADCY9 | -
3',5'-cyclic-nucleotide phosphodiesterase | CAMP C10H11N5O6P + H2O -> AMP C10H12N5O7P + H+ | cytosol | 3.1.4.17, 3.1.4.53 | PDE8A or PDE4D or PDE10A or PDE4A or PDE8B or PDE3B or PDE2A or PDE4C or PDE8A or PDE7A or PDE8A or PDE8A or PDE8A or PDE11A or PDE1C or PDE4B or PDE3A or PDE7A or PDE7B or PDE1A or PDE1B or PDE1A or PDE3B | -
Adenosine monophosphate deaminase | AMP C10H12N5O7P + H2O + H+ -> IMP C10H11N4O8P + Ammonium | cytosol | 3.5.4.17, 3.5.4.6 | AMPD3 | -
IMP dehydrogenase | H2O + IMP C10H11N4O8P + Nicotinamide adenine dinucleotide -> H+ + Nicotinamide adenine dinucleotide - reduced + Xanthosine 5'-phosphate | cytosol | 1.1.1.205 | IMPDH2 or IMPDH1 or IMPDH1 | -
GMP synthase | ATP C10H12N5O13P3 + L-Glutamine + H2O + Xanthosine 5'-phosphate -> AMP C10H12N5O7P + L-Glutamate + GMP C10H12N5O8P + 2 H+ + Diphosphate | cytosol | 6.3.5.2 | GMPS | -
Guanylate kinase (GMP:ATP) | ATP C10H12N5O13P3 + GMP C10H12N5O8P <-> ADP C10H12N5O10P2 + GDP C10H12N5O11P2 | cytosol | 2.7.4.8 | GUK1 | -
GMP reductase | GMP C10H12N5O8P + 2 H+ + Nicotinamide adenine dinucleotide phosphate - reduced -> IMP C10H11N4O8P + Nicotinamide adenine dinucleotide phosphate + Ammonium | cytosol | 1.7.1.7 | GMPR | -
5'-nucleotidase (GMP) | GMP C10H12N5O8P + H2O -> Guanosine + Phosphate | cytosol | 3.1.3.5 | NT5C2 | -
Ap4A hydrolase, asymmetrically | P1,P4-Bis(5'-adenosyl) tetraphosphate + H2O -> AMP C10H12N5O7P + ATP C10H12N5O13P3 + 2 H+ | cytosol | 3.6.1.17, 3.6.1.61 | NUDT2 or NUDT2 or NUDT2 | -
Cytidylate kinase (CMP) | ATP C10H12N5O13P3 + CMP C9H12N3O8P <-> ADP C10H12N5O10P2 + CDP C9H12N3O11P2 | cytosol | 2.7.4.14, 2.7.4.25 | CMPK1 | -
Nucleoside-diphosphate kinase (ATP:CDP) | ATP C10H12N5O13P3 + CDP C9H12N3O11P2 <-> ADP C10H12N5O10P2 + CTP C9H12N3O14P3 | cytosol | 2.7.4.6 | NME6 or NME3 or NME7 or NME7 or NME12_AT2 or NME12_AT1 | -
Guanylate cyclase | GTP C10H12N5O14P3 -> 3',5'-Cyclic GMP + Diphosphate | cytosol | 4.6.1.1, 4.6.1.2 | NPR2 or Gucy1A3B3_AT1 or GUCY2F or Gucy1A2B2_AT1 or GUCY2D or Gucy1A2B3_AT1 or Gucy1A3B2_AT1 or NPR2 or GUCY2C or NPR1 | -
Nucleoside-diphosphate kinase (ATP:GDP) | ATP C10H12N5O13P3 + GDP C10H12N5O11P2 <-> ADP C10H12N5O10P2 + GTP C10H12N5O14P3 | cytosol | 2.7.4.6 | NME6 or NME3 or NME12_AT2 or NME12_AT1 or NME7 or NME7 | -
5'-nucleotidase (AMP) | AMP C10H12N5O7P + H2O -> Adenosine + Phosphate | cytosol | 3.1.3.5 | NT5C2 | -
Adenosine kinase | Adenosine + ATP C10H12N5O13P3 -> ADP C10H12N5O10P2 + AMP C10H12N5O7P + H+ | cytosol | 2.7.1.20, 2.7.1.74 | ADK or ADK | -
Purine-nucleoside phosphorylase (Adenosine) | Adenosine + Phosphate <-> Adenine + Alpha-D-Ribose 1-phosphate | cytosol | 2.4.2.1 | ZNF384 | -
UMP kinase | ATP C10H12N5O13P3 + UMP C9H11N2O9P <-> ADP C10H12N5O10P2 + UDP C9H11N2O12P2 | cytosol | 2.7.4.14, 2.7.4.22, 2.7.4.4 | CMPK1 | -
Nucleoside-diphosphate kinase (ATP:UDP) | ATP C10H12N5O13P3 + UDP C9H11N2O12P2 <-> ADP C10H12N5O10P2 + UTP C9H11N2O15P3 | cytosol | 2.7.4.6 | NME12_AT2 or NME7 or NME3 or NME6 or NME7 or NME12_AT1 | -

Subsystem: Nucleotides